Transport [c, e] in Saccharomyces cerevisiae S288C
Subsystem of Model Exported from COBRA Toolbox (hongzhonglu/yeast_GEM_multi_omics_analysis), a genome-scale metabolic model of Saccharomyces cerevisiae S288C. It holds 186 reactions and 76 genes.

reaction | equation | compartment | EC | gene rule | PMID
ATPase, cytosolic | ATP + H2O → ADP + H+ + phosphate | cytoplasm | - | (PMP1 and PMP2 and PMA1) or (PMP1 and PMP2 and PMA2) or YND1 | -
(R,R)-butanediol transport | (R,R)-2,3-butanediol (s_0035) ⇌ (R,R)-2,3-butanediol (s_0036) | cytoplasm | - | - | -
2-methylbutyl transport | 2-methylbutyl acetate (s_0172) → 2-methylbutyl acetate (s_0173) | cytoplasm | - | - | -
5-formyltetrahydrofolic acid transport | 5-formyltetrahydrofolic acid (s_0320) ⇌ 5-formyltetrahydrofolic acid (s_0319) | cytoplasm | - | - | -
acetic ester transport | ethyl acetate (s_0685) → ethyl acetate (s_0686) | cytoplasm | - | - | -
adenine transport | adenine (s_0384) + H+ (s_0796) → adenine (s_0383) + H+ (s_0794) | cytoplasm | - | FCY2 or FCY21 or FCY22 | -
ammonia transport | ammonium (s_0420) ⇌ ammonium (s_0419) | cytoplasm | - | ATO3 or MEP1 or MEP2 or MEP3 | -
choline transport | choline (s_0513) + H+ (s_0796) → choline (s_0512) + H+ (s_0794) | cytoplasm | - | HNM1 | -
cytosine transport | cytosine (s_0546) + H+ (s_0796) → cytosine (s_0545) + H+ (s_0794) | cytoplasm | - | FCY2 or FCY21 or FCY22 or TPN1 | -
D-fructose transport | D-fructose (s_0554) → D-fructose (s_0553) | cytoplasm | - | HXT15 or HXT7 or HXT6 or HXT3 or HXT13 or HXT10 or HXT4 or HXT1 or HXT5 or HXT8 or HXT9 or HXT16 or HXT2 or HXT17 or HXT11 | -
D-mannose transport | D-mannose (s_0572) + H+ (s_0796) → D-mannose (s_0571) + H+ (s_0794) | cytoplasm | - | HXT15 or HXT7 or HXT1 or HXT6 or HXT3 or HXT13 or HXT10 or HXT5 or HXT8 or HXT9 or HXT16 or HXT17 or HXT11 | -
ethanolamine transport | ethanolamine (s_0684) ⇌ ethanolamine (s_0683) | cytoplasm | - | HNM1 | -
folic acid transport | folate (s_0720) ⇌ folate (s_0719) | cytoplasm | - | - | -
glucose transport | D-glucose (s_0565) → D-glucose (s_0563) | cytoplasm | - | HXT15 or MPH2 or HXT7 or HXT6 or HXT3 or STL1 or HXT13 or HXT10 or HXT4 or HXT1 or HXT5 or HXT8 or HXT9 or HXT16 or MPH3 or GAL2 or HXT2 or HXT17 or HXT11 or CIN10 | -
guanine transport | guanine (s_0788) + H+ (s_0796) ⇌ guanine (s_0787) + H+ (s_0794) | cytoplasm | - | FCY2 or FCY21 or FCY22 | -
iron (II) transport | iron(2+) (s_0925) → iron(2+) (s_0924) | cytoplasm | - | FET4 or FET3 | -
isoamyl acetate transport | isoamyl acetate (s_0927) → isoamyl acetate (s_0928) | cytoplasm | - | - | -
isobutyl acetate transport | isobutyl acetate (s_0935) → isobutyl acetate (s_0936) | cytoplasm | - | - | -
L-arganine transport | H+ (s_0796) + L-arginine (s_0966) ⇌ H+ (s_0794) + L-arginine (s_0965) | cytoplasm | - | CAN1 or GAP1 or ALP1 | -
L-asparagine transport | H+ (s_0796) + L-asparagine (s_0970) ⇌ H+ (s_0794) + L-asparagine (s_0969) | cytoplasm | - | AGP1 or GNP1 or GAP1 or DIP5 | -
L-cystine transport | H+ (s_0796) + L-cysteine (s_0982) ⇌ H+ (s_0794) + L-cysteine (s_0981) | cytoplasm | - | BAP2 or TAT1 or AGP1 or BAP3 or GNP1 or GAP1 or TAT2 | -
L-glutamine transport | H+ (s_0796) + L-glutamine (s_1000) ⇌ H+ (s_0794) + L-glutamine (s_0999) | cytoplasm | - | AGP1 or GNP1 or GAP1 or DIP5 | -
L-histidine transport | H+ (s_0796) + L-histidine (s_1007) ⇌ H+ (s_0794) + L-histidine (s_1006) | cytoplasm | - | TAT1 or HIP1 or GAP1 | -
L-isoleucine transport | H+ (s_0796) + L-isoleucine (s_1017) ⇌ H+ (s_0794) + L-isoleucine (s_1016) | cytoplasm | - | BAP2 or TAT1 or AGP1 or BAP3 or GAP1 | -
L-leucine transport | H+ (s_0796) + L-leucine (s_1022) ⇌ H+ (s_0794) + L-leucine (s_1021) | cytoplasm | - | BAP2 or TAT1 or AGP1 or BAP3 or GNP1 or GAP1 | -
L-methionine transport | H+ (s_0796) + L-methionine (s_1030) ⇌ H+ (s_0794) + L-methionine (s_1029) | cytoplasm | - | BAP2 or AGP1 or BAP3 or GNP1 or MUP1 or MUP3 or GAP1 | -
L-phenylalanine transport | H+ (s_0796) + L-phenylalanine (s_1033) ⇌ H+ (s_0794) + L-phenylalanine (s_1032) | cytoplasm | - | BAP2 or AGP1 or BAP3 or GAP1 or TAT2 | -
L-serine transport | H+ (s_0796) + L-serine (s_1041) ⇌ H+ (s_0794) + L-serine (s_1039) | cytoplasm | - | AGP1 or GNP1 or AGP3 or GAP1 or DIP5 or TMS1 | -
L-threonine transport | H+ (s_0796) + L-threonine (s_1046) ⇌ H+ (s_0794) + L-threonine (s_1045) | cytoplasm | - | AGP1 or GNP1 or GAP1 | -
L-tryptophan transport | H+ (s_0796) + L-tryptophan (s_1049) ⇌ H+ (s_0794) + L-tryptophan (s_1048) | cytoplasm | - | BAP2 or TAT1 or BAP3 or GAP1 or TAT2 | -
L-tyrosine transport | H+ (s_0796) + L-tyrosine (s_1052) ⇌ H+ (s_0794) + L-tyrosine (s_1051) | cytoplasm | - | BAP2 or TAT1 or AGP1 or BAP3 or GAP1 or TAT2 | -
L-valine transport | H+ (s_0796) + L-valine (s_1057) ⇌ H+ (s_0794) + L-valine (s_1056) | cytoplasm | - | BAP2 or TAT1 or AGP1 or BAP3 or GAP1 | -
phenethyl acetate transport | phenethyl acetate (s_1316) → phenethyl acetate (s_1317) | cytoplasm | - | - | -
phosphate transport | H+ (s_0796) + phosphate (s_1324) ⇌ H+ (s_0794) + phosphate (s_1322) | cytoplasm | - | PHO89 or PHO87 or PHO90 or PHO84 or PHO91 | -
potassium transport | H+ (s_0796) + potassium (s_1374) ⇌ H+ (s_0794) + potassium (s_1373) | cytoplasm | - | NHX1 or TRK1 | -
sodium proton antiporter | H+ (s_0796) + sodium (s_1437) ⇌ H+ (s_0794) + sodium (s_1438) | cytoplasm | - | NHX1 or NHA1 | -
spermidine transport | H+ (s_0794) + spermidine (s_1440) ⇌ H+ (s_0796) + spermidine (s_1439) | cytoplasm | - | AGP2 or DUR3 or GAP1 or TPO1 or TPO4 or SAM3 | -
sulfate uniport | sulphate (s_1468) → sulphate (s_1467) | cytoplasm | - | SUL1 or SUL2 | -
taurine transport | taurine (s_1471) ⇌ taurine (s_1472) | cytoplasm | - | - | -
water diffusion | H2O (s_0805) ⇌ H2O (s_0803) | cytoplasm | - | AQY2 or AQY1 | -
2-isopropylmalate transport | 2-isopropylmalate (s_0162) ⇌ 2-isopropylmalate (s_0163) | cytoplasm | - | - | -
2-methyl-1-butanol transport | 2-methylbutanol (s_0169) ⇌ 2-methylbutanol (s_0170) | cytoplasm | - | - | -
2-methylbutanal transport | 2-methylbutanal (s_0166) ⇌ 2-methylbutanal (s_0167) | cytoplasm | - | - | -
2-methylpropanal transport | isobutyraldehyde (s_0937) ⇌ isobutyraldehyde (s_0938) | cytoplasm | - | - | -
2-phenylethanol transport | 2-phenylethanol (s_0186) ⇌ 2-phenylethanol (s_0185) | cytoplasm | - | - | -
3-methyl-oxopentanoate trasport | (S)-3-methyl-2-oxopentanoate (s_0058) ⇌ (S)-3-methyl-2-oxopentanoate (s_0056) | cytoplasm | - | - | -
3-methylbutanal transport | 3-methylbutanal (s_0234) ⇌ 3-methylbutanal (s_0235) | cytoplasm | - | - | -
4-aminobenzoate transport | 4-aminobenzoate (s_0271) ⇌ 4-aminobenzoate (s_0272) | cytoplasm | - | - | -
7,8-diaminononanoate transport | 7,8-diaminononanoate (s_0342) ⇌ 7,8-diaminononanoate (s_0341) | cytoplasm | - | - | -
acetaldehyde transport | acetaldehyde (s_0360) ⇌ acetaldehyde (s_0359) | cytoplasm | - | - | -
citrate transport | citrate (s_0523) ⇌ citrate (s_0522) | cytoplasm | - | - | -
CO2 transport | CO2 (s_0456) ⇌ CO2 (s_0458) | cytoplasm | - | - | -
D-arabinose transport | D-arabinose (s_0549) ⇌ D-arabinose (s_0548) | cytoplasm | - | HXT7 or HXT4 | -
D-glucosamine 6-phosphate uniport | alpha-D-glucosamine 6-phosphate (s_0413) ⇌ alpha-D-glucosamine 6-phosphate (s_0412) | cytoplasm | - | - | -
D-xylose transport | D-xylose (s_0579) ⇌ D-xylose (s_0578) | cytoplasm | - | HXT4 | -
deoxyadenosine transport | 2'-deoxyadenosine (s_0133) → 2'-deoxyadenosine (s_0132) | cytoplasm | - | - | -
deoxycytidine transport | deoxycytidine (s_0611) → deoxycytidine (s_0610) | cytoplasm | - | - | -
deoxyguanosine transport | 2'-deoxyguanosine (s_0135) → 2'-deoxyguanosine (s_0134) | cytoplasm | - | - | -
deoxyinosine transport | 2'-deoxyinosine (s_0137) → 2'-deoxyinosine (s_0136) | cytoplasm | - | - | -
dTTP uniport | dTTP (s_0651) ⇌ dTTP (s_0650) | cytoplasm | - | - | -
ethanol transport | ethanol (s_0680) ⇌ ethanol (s_0681) | cytoplasm | - | - | -
myristate (n-C14:0) transport | myristate (s_1163) ⇌ myristate (s_1161) | cytoplasm | - | - | -
formate transport | fumarate (s_0726) ⇌ fumarate (s_0725) | cytoplasm | - | - | -
glycoaldehyde transport | glycolaldehyde (s_0776) ⇌ glycolaldehyde (s_0775) | cytoplasm | - | - | -
guanosine transport | guanosine (s_0791) → guanosine (s_0790) | cytoplasm | - | - | -
H+ diffusion | H+ (s_0796) → H+ (s_0794) | cytoplasm | - | - | -
hypoxanthine transport | hypoxanthine (s_0844) ⇌ hypoxanthine (s_0843) | cytoplasm | - | - | -
indole-3-acetaldehyde transport | indol-3-ylacetaldehyde (s_0850) ⇌ indol-3-ylacetaldehyde (s_0851) | cytoplasm | - | - | -
inosine transport | inosine (s_0857) → inosine (s_0856) | cytoplasm | - | - | -
isoamyl alcohol transport | isoamylol (s_0929) ⇌ isoamylol (s_0930) | cytoplasm | - | - | -
isobutyl alcohol transport | isobutanol (s_0932) ⇌ isobutanol (s_0933) | cytoplasm | - | - | -
L-arabinitol transport | L-arabinitol (s_0962) ⇌ L-arabinitol (s_0961) | cytoplasm | - | - | -
L-arabinoase transport | L-arabinose (s_0964) ⇌ L-arabinose (s_0963) | cytoplasm | - | HXT7 or HXT4 | -
L-homoserine transport | L-homoserine (s_1015) ⇌ L-homoserine (s_1014) | cytoplasm | - | - | -
L-malate transport | (S)-malate (s_0067) ⇌ (S)-malate (s_0066) | cytoplasm | - | - | -
alpha-ketoglutarate/malate transporter | (S)-malate (s_0067) + 2-oxoglutarate (s_0180) ⇌ (S)-malate (s_0066) + 2-oxoglutarate (s_0181) | cytoplasm | - | - | -
2-oxoglutarate transport | 2-oxoglutarate (s_0181) ⇌ 2-oxoglutarate (s_0180) | cytoplasm | - | - | -
L-sorbose transport | L-sorbose (s_1044) ⇌ L-sorbose (s_1043) | cytoplasm | - | HXT15 or HXT7 or HXT6 or HXT3 or HXT13 or HXT10 or HXT4 or HXT5 or HXT8 or HXT9 or HXT16 or HXT17 or HXT11 | -
NMN transport | NMN (s_1225) → NMN (s_1224) | cytoplasm | - | - | -
O2 transport | oxygen (s_1277) ⇌ oxygen (s_1275) | cytoplasm | - | - | -
oxaloacetate transport | oxaloacetate (s_1271) ⇌ oxaloacetate (s_1272) | cytoplasm | - | - | -
PAP uniport | adenosine 3',5'-bismonophosphate (s_0391) ⇌ adenosine 3',5'-bismonophosphate (s_0390) | cytoplasm | - | - | -
phenylacetaldehyde transport | phenylacetaldehyde (s_1318) ⇌ phenylacetaldehyde (s_1319) | cytoplasm | - | - | -
ribose transporter | D-ribose (s_0576) → D-ribose (s_0575) | cytoplasm | - | HXT7 or HXT4 | -
succinate transport | succinate (s_1459) ⇌ succinate (s_1458) | cytoplasm | - | - | -
thymidine transport | thymidine (s_1494) ⇌ thymidine (s_1493) | cytoplasm | - | - | -
tryptophol transport | tryptophol (s_1529) ⇌ tryptophol (s_1530) | cytoplasm | - | - | -
xanthine transport | 9H-xanthine (s_0358) ⇌ 9H-xanthine (s_0357) | cytoplasm | - | - | -
xanthosine transport | xanthosine (s_1564) → xanthosine (s_1563) | cytoplasm | - | - | -
14-demethyllanosterol transport | 14-demethyllanosterol (s_2766) ⇌ 14-demethyllanosterol (s_0122) | cytoplasm | - | - | -
ergosta-5,7,22,24(28)-tetraen-3beta-ol transport | ergosta-5,7,22,24(28)-tetraen-3beta-ol (s_2768) ⇌ ergosta-5,7,22,24(28)-tetraen-3beta-ol (s_0662) | cytoplasm | - | - | -
octanoate (n-C8:0) transport | octanoate (s_1250) ⇌ octanoate (s_1248) | cytoplasm | - | - | -
decanoate (n-C10:0) transport | decanoate (s_0597) ⇌ decanoate (s_0595) | cytoplasm | - | - | -
Broad-range acid phosphatase DET1 (EC 3.1.3.-) (Decreased ergosterol transport protein 1) | ATP + H2O + sterols ⇌ ADP + H+ + phosphate + sterols | cytoplasm | - | DET1 or YOL075C | -
glycerol 2-phosphate(2-) transport | glycerol 2-phosphate(2-) (s_4063) ⇌ glycerol 2-phosphate(2-) (s_4062) | cytoplasm | - | - | -
L-Threonine phosphate transport in via proton symport | H+ (s_0796) + O-phospho-L-threonine (s_4065) ⇌ H+ (s_0794) + O-phospho-L-threonine (s_4064) | cytoplasm | - | - | -
Guanosine transport via proton symport | H+ (s_0796) + guanosine 2'-monophosphate (s_4067) ⇌ H+ (s_0794) + guanosine 2'-monophosphate (s_4066) | cytoplasm | - | - | -
Guanosine transport via proton symport(for 3'-GMP) | H+ (s_0796) + 3'-GMP (s_4069) ⇌ H+ (s_0794) + 3'-GMP (s_4068) | cytoplasm | - | - | -
2-Phosphoglycolate transport in/out via proton symport | H+ (s_0796) + 2-phosphoglycolate (s_4070) ⇌ H+ (s_0794) + 2-phosphoglycolate (s_4071) | cytoplasm | - | - | -
cysteamine S-phosphate transport via proton symport | cysteamine S-phosphate (s_4075) ⇌ cysteamine S-phosphate (s_4072) | cytoplasm | - | - | -
2-aminobutyrate transport | H+ (s_0796) + 2-aminobutanoate (s_4080) ⇌ H+ (s_0794) + 2-aminobutanoate (s_4079) | cytoplasm | - | - | -
Uridine 2'-phosphate transport in via proton symport | H+ (s_0796) + uridine 2'-phosphate (s_4082) ⇌ H+ (s_0794) + uridine 2'-phosphate (s_4081) | cytoplasm | - | - | -
3'-UMP transport in via proton symport | H+ (s_0796) + 3'-UMP (s_4084) ⇌ H+ (s_0794) + 3'-UMP (s_4083) | cytoplasm | - | - | -
N-phosphocreatine transport | H+ (s_0796) + N-phosphocreatine (s_4090) ⇌ H+ (s_0794) + N-phosphocreatine (s_4088) | cytoplasm | - | - | -
creatinine transport | H+ (s_0796) + creatinine (s_4091) ⇌ H+ (s_0794) + creatinine (s_4089) | cytoplasm | - | - | -
L-arginine phosphate transport in/out via proton symport | H+ (s_0796) + N(omega)-phospho-L-arginine (s_4093) ⇌ H+ (s_0794) + N(omega)-phospho-L-arginine (s_4092) | cytoplasm | - | - | -
Tripolyphosphate transport in via proton symport | H+ (s_0796) + triphosphate (s_4099) ⇌ H+ (s_0794) + triphosphate (s_4098) | cytoplasm | - | - | -
Cytidine- 2'- Monophosphate transport in via proton symport | H+ (s_0796) + cytidine 2'-phosphate (s_4101) ⇌ H+ (s_0794) + cytidine 2'-phosphate (s_4100) | cytoplasm | - | - | -
2',3'-Cyclic UMP transport in via proton symport | H+ (s_0796) + 2',3'-cyclic UMP (s_4103) ⇌ H+ (s_0794) + 2',3'-cyclic UMP (s_4102) | cytoplasm | - | - | -
3-Sulfino-L-alanine transport via proton antiport | H+ (s_0796) + 3-sulfino-L-alanine (s_4105) ⇌ H+ (s_0794) + 3-sulfino-L-alanine (s_4104) | cytoplasm | - | - | -
3AMP transport via diffusion (extracellular to periplasm) | 3'-AMP (s_4107) ⇌ 3'-AMP (s_4106) | cytoplasm | - | - | -
Palatinose transport in via proton symport | H+ (s_0796) + 6-O-alpha-D-glucopyranosyl-D-fructofuranose (s_4109) ⇌ H+ (s_0794) + 6-O-alpha-D-glucopyranosyl-D-fructofuranose (s_4108) | cytoplasm | - | - | -
Acetylcysteine transport via proton symport | H+ (s_0796) + N-acetyl-L-cysteine (s_4111) ⇌ H+ (s_0794) + N-acetyl-L-cysteine (s_4110) | cytoplasm | - | - | -
etrathionate transport via diffusion | tetrathionate (s_4114) ⇌ tetrathionate (s_4112) | cytoplasm | - | - | -
5-Dehydro-D-gluconate transport via proton symport | H+ (s_0796) + 5-dehydro-D-gluconate (s_4118) ⇌ H+ (s_0794) + 5-dehydro-D-gluconate (s_4117) | cytoplasm | - | - | -
2',3'-Cyclic CMP transport in via proton symport | H+ (s_0796) + 2',3'-cyclic CMP (s_4127) ⇌ H+ (s_0794) + 2',3'-cyclic CMP (s_4126) | cytoplasm | - | - | -
Methanol diffusion | methanol (s_4123) → methanol (s_4124) | cytoplasm | - | - | -
alpha-Methyl-D-glucoside transport via proton symport | H+ (s_0796) + methyl alpha-D-glucopyranoside (s_4125) ⇌ H+ (s_0794) + methyl alpha-D-glucopyranoside (s_4122) | cytoplasm | - | - | -
D-tagatose uptake via diffusion | D-tagatose (s_4130) ⇌ D-tagatose (s_4128) | cytoplasm | - | HXT15 or HXT7 or HXT6 or HXT3 or HXT13 or HXT10 or HXT4 or HXT1 or HXT5 or HXT8 or HXT9 or HXT16 or HXT2 or HXT17 or HXT11 | -
glycerol 1-phosphate transport | glycerol 1-phosphate (s_4049) ⇌ glycerol 1-phosphate (s_4048) | cytoplasm | - | - | -
D-O-Phosphoserine transport in/out via proton symport | H+ (s_0796) + O-phosphonatooxy-D-serine(2-) (s_4078) ⇌ H+ (s_0794) + O-phosphonatooxy-D-serine(2-) (s_4077) | cytoplasm | - | - | -
L-Cysteate transport via proton symport | H+ (s_0796) + L-cysteate (s_4139) ⇌ H+ (s_0794) + L-cysteate (s_4138) | cytoplasm | - | - | -
2-Hydroxyethanesulfonate transport via proton symport | H+ (s_0796) + 2-hydroxyethane-1-sulfonate (s_4116) ⇌ H+ (s_0794) + 2-hydroxyethane-1-sulfonate (s_4115) | cytoplasm | - | - | -
3-Oxalomalate transport via proton symport | H+ (s_0796) + 3-oxalomalate(3-) (s_4137) ⇌ H+ (s_0794) + 3-oxalomalate(3-) (s_4136) | cytoplasm | - | - | -
N-Acetylmethionine transport via proton symport | H+ (s_0796) + N(alpha)-acetyl-L-methionine (s_4135) ⇌ H+ (s_0794) + N(alpha)-acetyl-L-methionine (s_4134) | cytoplasm | - | - | -
Phosphotyrosine transport via proton symport | H+ (s_0796) + O(4)-phospho-L-tyrosine (s_4097) ⇌ H+ (s_0794) + O(4)-phospho-L-tyrosine (s_4096) | cytoplasm | - | - | -
thymidine 3-monophosphate transport | thymidine 3'-monophosphate (s_4045) ⇌ thymidine 3'-monophosphate (s_4044) | cytoplasm | - | - | -
thymidine 5-monophosphate transport | thymidine 5'-monophosphate (s_4047) ⇌ thymidine 5'-monophosphate (s_4046) | cytoplasm | - | - | -
23cGMP transport via diffusion (extracellular to periplasm) | 2',3'-cyclic GMP (s_4095) ⇌ 2',3'-cyclic GMP (s_4094) | cytoplasm | - | - | -
D-Glycerate 2-phosphate transport in/out via proton symport | H+ (s_0796) + 2-phospho-D-glyceric acid (s_4141) ⇌ 2-phospho-D-glyceric acid (s_0188) + H+ (s_0794) | cytoplasm | - | - | -
3-Phospho-D-glycerate transport in/out via proton symport | H+ (s_0796) + 3-phosphonato-D-glycerate(3-) (s_4142) ⇌ 3-phosphonato-D-glycerate(3-) (s_0260) + H+ (s_0794) | cytoplasm | - | - | -
D-glucose 1-phosphate transport via diffusion | D-glucose 1-phosphate (s_4145) ⇌ D-glucose 1-phosphate (s_0567) | cytoplasm | - | - | -
carbamoyl phosphate nuclear transport via diffusion | carbamoyl phosphate (s_4146) ⇌ carbamoyl phosphate (s_0455) | cytoplasm | - | - | -
O-Phospho-L-serine transport in via proton symport | H+ (s_0796) + 3-phospho-serine (s_4147) ⇌ 3-phospho-serine (s_0259) + H+ (s_0794) | cytoplasm | - | - | -
GMP transport via proton symport | H+ (s_0796) + GMP (s_4148) ⇌ GMP (s_0782) + H+ (s_0794) | cytoplasm | - | - | -
myo-inositol phosphate transport via diffusion (extracellular to periplasm) | myo-inositol hexakisphosphate (s_4149) ⇌ myo-inositol hexakisphosphate (s_1158) | cytoplasm | - | - | -
D-glucose 6-phosphate transport | D-glucose 6-phosphate (s_4150) ⇌ D-glucose 6-phosphate (s_0568) | cytoplasm | - | - | -
UMP transport | UMP (s_4151) ⇌ UMP (s_1545) | cytoplasm | - | - | -
Phosphoenolpyruvate transport in via proton symport | H+ (s_0796) + phosphoenolpyruvate (s_4152) ⇌ H+ (s_0794) + phosphoenolpyruvate (s_1360) | cytoplasm | - | - | -
Mannose 6-phosphate transport via diffusion (extracellular to periplasm) | D-mannose 6-phosphate (s_4153) ⇌ D-mannose 6-phosphate (s_0574) | cytoplasm | - | - | -
O-Phosphoryl-Ethanolamine transport in via proton symport | H+ (s_0796) + O-phosphoethanolamine (s_4154) ⇌ H+ (s_0794) + O-phosphoethanolamine (s_1239) | cytoplasm | - | DNF2 | -
6-Phospho-D-gluconate transport in/out via proton symport | H+ (s_0796) + 6-phospho-D-gluconate (s_4155) ⇌ 6-phospho-D-gluconate (s_0340) + H+ (s_0794) | cytoplasm | - | - | -
MAN1P transport in/out via proton symport | H+ (s_0796) + D-mannose 1-phosphate (s_4156) ⇌ D-mannose 1-phosphate (s_0573) + H+ (s_0794) | cytoplasm | - | - | -
Pyrophosphate transport in via proton symport | 2 H+ (s_0796) + diphosphate (s_4157) ⇌ diphosphate (s_0633) + 2 H+ (s_0794) | cytoplasm | - | - | -
Choline phosphate intracellular transport | choline phosphate (s_4158) ⇌ choline phosphate (s_0514) | cytoplasm | - | - | -
thiosulfate transport | thiosulfate (s_4159) ⇌ thiosulfate (s_4113) | cytoplasm | - | - | -
AMP transport in/out via proton symport | H+ (s_0796) + AMP (s_4160) ⇌ AMP (s_0423) + H+ (s_0794) | cytoplasm | - | - | -
23cAMP transport via diffusion (extracellular to periplasm) | 2',3'-cyclic AMP (s_4161) ⇌ 2',3'-cyclic AMP (s_0131) | cytoplasm | - | - | -
Adenosine- 2'-Monophosphate transport in via proton symport | H+ (s_0796) + adenosine 2'-phosphate (s_4162) ⇌ adenosine 2'-phosphate (s_0389) + H+ (s_0794) | cytoplasm | - | - | -
CMP transport in/out via proton symport | H+ (s_0796) + CMP (s_4163) ⇌ CMP (s_0526) + H+ (s_0794) | cytoplasm | - | - | -
D-glucosamine transport via diffusion (extracellular to periplasm) | D-Glucosamine (s_4164) ⇌ D-Glucosamine (s_3953) | cytoplasm | - | - | -
2-deoxy-D-ribose transport | 2-deoxy-D-ribose (s_4165) ⇌ 2-deoxy-D-ribose (s_0152) | cytoplasm | - | HXT7 or HXT4 | -
Dihydroxyacetone transport via facilitated diffusion | glycerone (s_4167) ⇌ glycerone (s_0771) | cytoplasm | - | - | -
N-acetyl-L-glutamate transport | N-acetyl-L-glutamate (s_4172) ⇌ N-acetyl-L-glutamate (s_4173) | cytoplasm | - | - | -
Lipoamide transport via proton symport | H+ (s_0796) + lipoamide (s_4174) ⇌ H+ (s_0794) + lipoamide (s_4175) | cytoplasm | - | - | -
L-methionine S-oxide transport via diffusion (extracellular) | L-Methionine S-oxide (s_4176) ⇌ L-Methionine S-oxide (s_3837) | cytoplasm | - | - | -
Cysteamine transport via proton antiport | H+ (s_0796) + cysteamine (s_4074) ⇌ H+ (s_0794) + cysteamine (s_4073) | cytoplasm | - | - | -
Ca(2+) transport | H+ (s_0796) + Ca(2+) (s_4199) ⇌ H+ (s_0794) + Ca(2+) (s_3880) | cytoplasm | - | SMF1 | -
chloride transport | chloride (s_4200) ⇌ chloride (s_3778) | cytoplasm | - | BOR1 | -
Cu2(+) transport | H+ (s_0796) + Cu2(+) (s_4201) ⇌ H+ (s_0794) + Cu2(+) (s_4019) | cytoplasm | - | SMF1 | -
Mn(2+) transport | H+ (s_0796) + Mn(2+) (s_4202) ⇌ H+ (s_0794) + Mn(2+) (s_3801) | cytoplasm | - | ALR1 | -
Zn(2+) transport | H+ (s_0796) + Zn(2+) (s_4203) ⇌ H+ (s_0794) + Zn(2+) (s_3822) | cytoplasm | - | ZRT1 or ZRT2 | -
Mg(2+) transport | H+ (s_0796) + Mg(2+) (s_4204) ⇌ H+ (s_0794) + Mg(2+) (s_4013) | cytoplasm | - | HIP1 or ALR1 | -
ethyl hexanoate transport | ethyl hexanoate (s_4221) ⇌ ethyl hexanoate (s_4226) | cytoplasm | - | - | -
ethyl octanoate transport | ethyl octanoate (s_4222) ⇌ ethyl octanoate (s_4227) | cytoplasm | - | - | -
ethyl butanoate transport | ethyl butanoate (s_4223) ⇌ ethyl butanoate (s_4228) | cytoplasm | - | - | -
hexyl acetate transport | hexyl acetate (s_4224) → hexyl acetate (s_4229) | cytoplasm | - | - | -
ethyl decanoate transport | ethyl decanoate (s_4225) → ethyl decanoate (s_4230) | cytoplasm | - | - | -
propanal transport, cytosol | propanal (s_4232) ⇌ propanal (s_4236) | cytoplasm | - | - | -
1-propyl alcohol transport, cytosol | propanol (s_4233) ⇌ propanol (s_4237) | cytoplasm | - | - | -
methional transport, cytosol | methional (s_4238) ⇌ methional (s_4242) | cytoplasm | - | - | -
methionol transport, cytosol | methionol (s_4239) ⇌ methionol (s_4243) | cytoplasm | - | - | -
(4-hydroxyphenyl)acetaldehyde transport, cytosol | (4-hydroxyphenyl)acetaldehyde (s_4244) ⇌ (4-hydroxyphenyl)acetaldehyde (s_4248) | cytoplasm | - | - | -
tyrosol transport, cytosol | tyrosol (s_4245) ⇌ tyrosol (s_4249) | cytoplasm | - | - | -
tyrosyl acetate transport | tyrosyl acetate (s_4254) → tyrosyl acetate (s_4255) | cytoplasm | - | - | -
methionyl acetate transport | methionyl acetate (s_4256) → methionyl acetate (s_4257) | cytoplasm | - | - | -
propyl acetate transport | propyl acetate (s_4258) → propyl acetate (s_4259) | cytoplasm | - | - | -
ethyl-(2S)-lactate transport | ethyl (2S)-lactate (s_4271) ⇌ ethyl (2S)-lactate (s_4270) | cytoplasm | - | - | -
ethyl-(2R)-lactate transport | ethyl (2R)-lactate (s_4273) ⇌ ethyl (2R)-lactate (s_4272) | cytoplasm | - | - | -
diethyl-succinate transport | diethyl succinate (s_4274) ⇌ diethyl succinate (s_4275) | cytoplasm | - | - | -
monoethyl-succinate transport | monoethyl succinate (s_4276) ⇌ monoethyl succinate (s_4277) | cytoplasm | - | - | -
ethyl-benzoate transport | ethyl benzoate (s_4278) ⇌ ethyl benzoate (s_4279) | cytoplasm | - | - | -
ethyl-pyruvate transport | ethyl pyruvate (s_4280) ⇌ ethyl pyruvate (s_4281) | cytoplasm | - | - | -
benzyl-acetate transport | benzyl acetate (s_4288) ⇌ benzyl acetate (s_4289) | cytoplasm | - | - | -
ethyl-isobutyrate transport | ethyl isobutyrate (s_4286) ⇌ ethyl isobutyrate (s_4287) | cytoplasm | - | - | -
ethyl-2-methylbutyrate transport | ethyl 2-methylbutyrate (s_4283) ⇌ ethyl 2-methylbutyrate (s_4284) | cytoplasm | - | - | -